One subsystem of EMBL GEMs Peptoniphilus lacrimalis DSM 7455, a genome-scale metabolic model of Peptoniphilus lacrimalis DSM 7455: 6 reactions and 4 genes.
The model file names no subsystems; reactions are grouped by the subsystem or pathway that their identifiers have in BiGG, VMH, KEGG or MetaCyc, so a group may be only a fragment of its pathway.

1. Murein D,D-carboxypeptidase (murein5p3p) (periplasm), EC 3.4.16.4
   H2O + Two linked disacharide pentapeptide and tripeptide murein units (uncrosslinked, middle of chain) -> D-Alanine + Two linked disacharide tetrapeptide and tripeptide murein units (uncrosslinked, middle of chain)  (periplasm)
   Genes: WP_009346180.1

2. Murein polymerizing transglycosylase
   2 Undecaprenyl-diphospho-N-acetylmuramoyl-(N-acetylglucosamine)-L-ala-D-glu-meso-2,6-diaminopimeloyl-D-ala-D-ala [cytosol] -> 2 H+ [cytosol] + 2 Undecaprenyl diphosphate [cytosol] + Two linked disacharide pentapeptide murein units (uncrosslinked, middle of chain) [periplasm]
   Genes: WP_019034802.1 or WP_019035077.1

3. Murein crosslinking transpeptidase 1B:(A2pm->A2pm) (periplasm)
   Two linked disacharide pentapeptide murein units (uncrosslinked, middle of chain) -> D-Alanyl-D-alanine + Two disacharide linked murein units, pentapeptide corsslinked tripeptide (A2pm->A2pm) (middle of chain)  (periplasm)
   Genes: WP_004824103.1 or WP_019035077.1

4. Murein D,D-carboxypeptidase (murein5p5p) (periplasm), EC 3.4.16.4
   H2O + Two linked disacharide pentapeptide murein units (uncrosslinked, middle of chain) -> D-Alanine + Two linked disacharide pentapeptide and tetrapeptide murein units (uncrosslinked, middle of chain)  (periplasm)
   Genes: WP_009346180.1

5. Murein D,D-carboxypeptidase (murein5p4p) (periplasm), EC 3.4.16.4
   H2O + Two linked disacharide pentapeptide and tetrapeptide murein units (uncrosslinked, middle of chain) -> D-Alanine + Two linked disacharide tetrapeptide murein units (uncrosslinked, middle of chain)  (periplasm)
   Genes: WP_009346180.1

6. Murein L,D-carboxypeptidase (murein4p4p) (periplasm), EC 3.4.17.13
   H2O + Two linked disacharide tetrapeptide murein units (uncrosslinked, middle of chain) -> D-Alanine + Two linked disacharide tetrapeptide and tripeptide murein units (uncrosslinked, middle of chain)  (periplasm)

Genes: WP_004824103.1, WP_019035077.1, WP_009346180.1, WP_019034802.1

Subsystem: Murein Biosynthesis